Cholesterol metabolism in Staphylococcus aureus M0408
Subsystem of AGORA2 Staphylococcus aureus M0408, a genome-scale metabolic model of Staphylococcus aureus M0408, version 2.01. It holds 6 reactions and 5 genes.

reaction | equation | compartment | EC | gene rule | PMID
DMATT: Dimethylallyltranstransferase | Dimethylallyl diphosphate + Isopentenyl diphosphate => Geranyl diphosphate + Diphosphate | cytosol | 2.5.1.1 | unknown genes and SYY_RS12685 | -
GRTT: Geranyltranstransferase | Geranyl diphosphate + Isopentenyl diphosphate => Farnesyl diphosphate + Diphosphate | cytosol | 2.5.1.10 | SYY_RS12685 and unknown genes | -
FRDPFT: farnesyl-diphosphate:farnesyl-diphosphate farnesyltransferase (4,4-diapophytoene forming) | 2 Farnesyl diphosphate => Dehydrosqualene + 2 Diphosphate | cytosol | - | SYY_RS08565 | -
FRTT: Farnesyltranstransferase | Farnesyl diphosphate + Isopentenyl diphosphate => 2-trans,6-trans,10-trans-geranylgeranyl diphosphate(3-) + Diphosphate | cytosol | 2.5.1.29 | SYY_RS13050 or SYY_RS13040 | -
FT: Farnesyltranstransferase (Trans, Trans, Cis-Geranylgeranyl Diphosphate-Generating) | Farnesyl diphosphate + Isopentenyl diphosphate => Diphosphate + trans,trans,cis-Geranylgeranyl diphosphate | cytosol | 2.5.1.- | SYY_RS14165 | -
r0488: (R)-Mevalonate:NADP+ Oxidoreductase (Coa Acylating) | Coenzyme A + (R)-mevalonate + 2 Nicotinamide adenine dinucleotide phosphate <=> 2 proton + Hydroxymethylglutaryl-CoA + 2 Nicotinamide adenine dinucleotide phosphate - reduced | cytosol | 1.1.1.34 | - | -